EMBL GEMs Rothia mucilaginosa DY 18: Transport, extracellular
Organism: Rothia mucilaginosa DY 18
31 reactions and 16 genes.
The model file names no subsystems; reactions are grouped by the subsystem or pathway that their identifiers have in BiGG, VMH, KEGG or MetaCyc, so a group may be only a fragment of its pathway.

reaction | equation | compartment | EC | gene rule | PMID
4 aminobutyrate reversible transport in via proton symport | 4-Aminobutanoate [extracellular space] + H+ [extracellular space] ⇌ 4-Aminobutanoate [cytosol] + H+ [cytosol] | several | - | WP_012904185.1 | -
Acetaldehyde reversible transport | Acetaldehyde [extracellular space] ⇌ Acetaldehyde [cytosol] | several | - | none (spontaneous) | -
L alanine reversible transport via proton symport | L-Alanine [extracellular space] + H+ [extracellular space] ⇌ L-Alanine [cytosol] + H+ [cytosol] | several | - | WP_012904107.1 or WP_044150891.1 | -
Butyrate transport via proton symport, reversible | Butyrate (n-C4:0) [extracellular space] + H+ [extracellular space] ⇌ Butyrate (n-C4:0) [cytosol] + H+ [cytosol] | several | - | - | -
Choline transport via proton symport | Choline [extracellular space] + H+ [extracellular space] ⇌ Choline [cytosol] + H+ [cytosol] | several | - | - | -
CO2 transporter via diffusion | CO2 [extracellular space] ⇌ CO2 [cytosol] | several | - | none (spontaneous) | -
D lactate transport via proton symport | H+ [extracellular space] + D-Lactate [extracellular space] ⇌ H+ [cytosol] + D-Lactate [cytosol] | several | - | WP_012902906.1 | -
Ethanolamine transport via diffusion  extracellular | Ethanolamine [extracellular space] ⇌ Ethanolamine [cytosol] | several | - | - | -
D-glucose transport in via proton symport | D-Glucose [extracellular space] + H+ [extracellular space] → D-Glucose [cytosol] + H+ [cytosol] | several | - | WP_012904123.1 | -
Glyceraldehyde facilitated diffusion | D-Glyceraldehyde [extracellular space] ⇌ D-Glyceraldehyde [cytosol] | several | - | WP_012902667.1 | -
Glycolate transport via proton symport, reversible | Glycolate [extracellular space] + H+ [extracellular space] ⇌ Glycolate [cytosol] + H+ [cytosol] | several | - | WP_012902906.1 or WP_044150615.1 | -
Glycerol transport via channel | Glycerol [cytosol] ⇌ Glycerol [extracellular space] | several | - | WP_012902667.1 | -
Glycine reversible transport via proton symport | Glycine [extracellular space] + H+ [extracellular space] ⇌ Glycine [cytosol] + H+ [cytosol] | several | - | WP_012904107.1 or WP_012904185.1 | -
Guanine reversible transport via proton symport | Guanine [extracellular space] + H+ [extracellular space] → Guanine [cytosol] + H+ [cytosol] | several | - | WP_012904242.1 | -
H2O transport via diffusion | H2O [extracellular space] ⇌ H2O [cytosol] | several | - | none (spontaneous) | -
H2St | Hydrogen sulfide [extracellular space] ⇌ Hydrogen sulfide [cytosol] | several | - | none (spontaneous) | -
Hypoxanthine reversible transport via proton symport | H+ [extracellular space] + Hypoxanthine [extracellular space] → H+ [cytosol] + Hypoxanthine [cytosol] | several | - | WP_012904242.1 | -
Potassium reversible transport  via proton symport | H+ [extracellular space] + Potassium [extracellular space] → H+ [cytosol] + Potassium [cytosol] | several | - | WP_005504725.1 or (WP_005504725.1 and WP_012902949.1) | -
L lactate reversible transport via proton symport | H+ [extracellular space] + L-Lactate [extracellular space] ⇌ H+ [cytosol] + L-Lactate [cytosol] | several | - | WP_012902906.1 or WP_044150615.1 | -
L lysine reversible transport via proton symport | H+ [extracellular space] + L-Lysine [extracellular space] → H+ [cytosol] + L-Lysine [cytosol] | several | - | WP_005508477.1 | -
Sodium proton antiporter  HNA is 11 | Sodium [cytosol] + H+ [extracellular space] → H+ [cytosol] + Sodium [extracellular space] | several | - | WP_012902911.1 or WP_012904297.1 | -
Nicotinamide acid uptake | Nicotinamide [extracellular space] → Nicotinamide [cytosol] | several | - | - | -
Ammonia reversible transport | Ammonium [extracellular space] ⇌ Ammonium [cytosol] | several | - | none (spontaneous) | -
NO transport (diffusion) | Nitric oxide [extracellular space] ⇌ Nitric oxide [cytosol] | several | - | - | -
O2 transport  diffusion | O2 [extracellular space] ⇌ O2 [cytosol] | several | - | none (spontaneous) | -
Ornithine transport via diffusion | Ornithine [extracellular space] ⇌ Ornithine [cytosol] | several | - | - | -
Phosphate reversible transport via symport | H+ [extracellular space] + Phosphate [extracellular space] ⇌ H+ [cytosol] + Phosphate [cytosol] | several | - | WP_012902790.1 | -
L proline reversible transport via proton symport | H+ [extracellular space] + L-Proline [extracellular space] ⇌ H+ [cytosol] + L-Proline [cytosol] | several | - | WP_012902958.1 or WP_012904185.1 | -
Na+/Proline-L symporter | Sodium [extracellular space] + L-Proline [extracellular space] → Sodium [cytosol] + L-Proline [cytosol] | several | - | WP_012902958.1 | -
Spermidine transport out via proton antiport | Spermidine [cytosol] + H+ [extracellular space] → H+ [cytosol] + Spermidine [extracellular space] | several | - | WP_044150496.1 | -
Urea transport via facilitate diffusion | Urea [extracellular space] ⇌ Urea [cytosol] | several | - | WP_012902667.1 | -